AGORA2 Lactobacillus buchneri ATCC 11577: Citric acid cycle
Organism: Lactobacillus buchneri ATCC 11577
7 reactions and 6 genes.
Reactions are grouped by the subsystem they have in other AGORA2 strains.

1. aconitase (half-reaction A, Citrate hydro-lyase) (ACONTa), EC 4.2.1.3
   Citrate <-> cis-Aconitate + H2O  (cytoplasm)
   Genes: 525318.3.peg.113

2. aconitase (half-reaction B, Isocitrate hydro-lyase) (ACONTb), EC 4.2.1.3
   cis-Aconitate + H2O <-> Isocitrate  (cytoplasm)
   Genes: 525318.3.peg.113

3. Isocitrate Dehydrogenase (NADP) (ICDHy), EC 1.1.1.42
   Isocitrate + NADP+ -> 2-Oxoglutarate + CO2 + NADPH  (cytoplasm)
   Genes: 525318.3.115_7.peg

4. fumarate reductase (FRD7), EC 1.3.99.1
   Fumarate + Ubiquinol-8 -> Ubiquinone-8 + Succinate  (cytoplasm)

5. Fumarase (FUM), EC 4.2.1.2
   Fumarate + H2O <-> L-malate  (cytoplasm)
   Genes: 525318.3.806_36.peg

6. malic enzyme (NAD) (ME1), EC 1.1.1.38
   L-malate + NAD+ -> CO2 + NADH + Pyruvate  (cytoplasm)
   Genes: 525318.3.peg.2623 or 525318.3.peg.813

7. Oxaloacetate synthase, reversible (OAASr), EC 2.3.3.1, 2.3.3.3, 4.1.3.7
   Citrate + CoA + H+ <-> Acetyl-CoA + H2O + Oxaloacetate  (cytoplasm)
   Genes: 525318.3.114.peg

Genes: 525318.3.peg.113, 525318.3.806_36.peg, 525318.3.115_7.peg, 525318.3.peg.2623, 525318.3.peg.813, 525318.3.114.peg